One subsystem of AGORA2 Cutibacterium acnes HL050PA2, a genome-scale metabolic model of Cutibacterium acnes HL050PA2, version 2.01: 161 reactions and 64 genes (part 1 of 2).

- 2-Acyl-1-(1-Alkenyl)-Sn-Glycero-3-Phosphate + H2O <=> 1-Alkenyl-2-acylglycerol + 2 H+ + phosphate in the cytosol. 2-Acyl-1-(1-alkenyl)-sn-glycero-3-phosphate hydrolase, encoded by WP_023269140.1.
- 1-Alkenyl-2-acylglycerol + CDPcholine <=> Choline plasmalogen + CMP + H+ in the cytosol. CDPcholine:1-alkenyl-2-acylglycerol cholinephosphotransferase, encoded by WP_002521203.1.
- 1-acyl-sn-glycerol 3-phosphate(2-) + Dodecanoyl-ACP (n-C12:0ACP) => acyl carrier protein + 1,2-didodecanoyl-sn-glycerol 3-phosphate in the cytosol. 1-tetradecanoyl-sn-glycerol 3-phosphate O-acyltransferase (n-C12:0) (EC 2.3.1.51), encoded by WP_002513960.1 or WP_002513331.1 or HMPREF9599_RS01140 or HMPREF9599_RS10230 or HMPREF9599_RS03990 or WP_002531498.1.
- 2-methylbutanoyl-CoA(4-) + acyl carrier protein <=> 2-methylbutanoyl-ACP,2-methylbutyryl-ACP + CoA in the cytosol. 2-methylbutanoyl-CoA[acyl-carrier-protein] transferase (EC 2.3.1.180), encoded by HMPREF9599_RS02155.
- 14-methyl-hexa-decanoyl-ACP + CoA <=> acyl carrier protein + fa12coa,Anteiso-C17:0 CoA Anteisoheptadecanoyl-CoA in the cytosol. 14-methyl-hexa-decanoyl-ACP[acyl-carrier-protein] transferase (EC 2.3.1.180), encoded by HMPREF9599_RS02155.
- 12-methyl-tetra-decanoyl-ACP + CoA <=> acyl carrier protein + fa4coa,Anteiso-C15:0 CoA Anteisopentadecanoyl-CoA in the cytosol. 12-methyl-tetra-decanoyl-ACP[acyl-carrier-protein] transferase (EC 2.3.1.180), encoded by HMPREF9599_RS02155.
- acyl carrier protein + isobutyryl-CoA(4-) <=> 2-methylpropionyl-ACP,isobutyryl-ACP + CoA in the cytosol. 2-methylpropionyl-CoA[acyl-carrier-protein] transferase (EC 2.3.1.180), encoded by HMPREF9599_RS02155.
- 14-methyl-pentadecanoyl-ACP + CoA <=> acyl carrier protein + fa6coa,Iso-C16:0 CoA Isohexadecanoyl-CoA in the cytosol. 14-methyl-pentadecanoyl-ACP[acyl-carrier-protein] transferase (EC 2.3.1.180), encoded by HMPREF9599_RS02155.
- 15-methyl-hexa-decanoyl-ACP + CoA <=> acyl carrier protein + fa11coa, Iso-C17:0 CoA Isoheptadecanoyl-CoA in the cytosol. 15-methyl-hexa-decanoyl-ACP[acyl-carrier-protein] transferase (EC 2.3.1.180), encoded by HMPREF9599_RS02155.
- 13-methyl-tetra-decanoyl-ACP + CoA <=> acyl carrier protein + fa3coa,Iso-C15:0 CoA Isopentadecanoyl-CoA in the cytosol. 13-methyl-tetra-decanoyl-ACP[acyl-carrier-protein] transferase (EC 2.3.1.180), encoded by HMPREF9599_RS02155.
- 12-methyl-tridecanoyl-ACP + CoA <=> acyl carrier protein + fa1coa,Iso-C14:0 CoA Isotetradecanoyl-CoA in the cytosol. 12-methyl-tridecanoyl-ACP[acyl-carrier-protein] transferase (EC 2.3.1.180), encoded by HMPREF9599_RS02155.
- acyl carrier protein + Isovaleryl-CoA <=> 3-methylbutanoyl-ACP,isovaleryl-ACP + CoA in the cytosol. 3-methylbutanoyl-CoA[acyl-carrier-protein] transferase (EC 2.3.1.180), encoded by HMPREF9599_RS02155.
- CoA + Palmitoyl-ACP (n-C16:0ACP) <=> acyl carrier protein + Palmitoyl-CoA (n-C16:0CoA) in the cytosol. hexadecanoyl-ACP[acyl-carrier-protein] transferase (EC 2.3.1.180), encoded by HMPREF9599_RS02155.
- CoA + Octadecanoyl-ACP (n-C18:0ACP) <=> acyl carrier protein + Stearoyl-CoA (n-C18:0CoA) in the cytosol. stearyl-ACP[acyl-carrier-protein] transferase (EC 2.3.1.180), encoded by HMPREF9599_RS02155.
- CoA + Myristoyl-ACP (n-C14:0ACP) <=> acyl carrier protein + Tetradecanoyl-CoA (n-C14:0CoA) in the cytosol. tetradecanoyl-ACP[acyl-carrier-protein] transferase (EC 2.3.1.180), encoded by HMPREF9599_RS02155.
- 1-tetradecanoyl-sn-glycerol 3-phosphate + Tetradecanoyl-CoA (n-C14:0CoA) => CoA + 1,2-ditetradecanoyl-sn-glycerol 3-phosphate in the cytosol. myristoyl-1-acylglycerol-3-phosphate O-acyltransferase (EC 2.3.1.51), encoded by WP_002531498.1 or WP_002513331.1 or WP_002513960.1 or HMPREF9599_RS01140 or HMPREF9599_RS10230 or HMPREF9599_RS03990.
- CTP + H+ + 1,2-ditetradecanoyl-sn-glycerol 3-phosphate => CDP-1,2-ditetradecanoylglycerol + Diphosphate in the cytosol. CDP-diacylglycerol synthetase (n-C14:0) (EC 2.7.7.41), encoded by WP_002514330.1 or HMPREF9599_RS06020.
- CDP-1,2-ditetradecanoylglycerol + Glycerol 3-phosphate => CMP + H+ + Phosphatidylglycerophosphate (ditetradecanoyl, n-C14:0) in the cytosol. Phosphatidylglycerol synthase (n-C14:0) (EC 2.7.8.5), encoded by WP_002521664.1 or HMPREF9599_RS02270 or HMPREF9599_RS02625 or HMPREF9599_RS02620 or WP_002513638.1 or WP_002521705.1.
- 1-octadecanoyl-sn-glycerol 3-phosphate + Stearoyl-CoA (n-C18:0CoA) => CoA + 1,2-dioctadecanoyl-sn-glycerol 3-phosphate in the cytosol. stearoyl-1-acylglycerol-3-phosphate O-acyltransferase (EC 2.3.1.51), encoded by WP_002531498.1 or HMPREF9599_RS03990 or WP_002513960.1 or HMPREF9599_RS01140 or WP_002513331.1 or HMPREF9599_RS10230.
- CTP + H+ + 1,2-dioctadecanoyl-sn-glycerol 3-phosphate => CDP-1,2-dioctadecanoylglycerol + Diphosphate in the cytosol. CDP-diacylglycerol synthetase (n-C18:0) (EC 2.7.7.41), encoded by HMPREF9599_RS06020 or WP_002514330.1.
- CDP-1,2-dioctadecanoylglycerol + Glycerol 3-phosphate => CMP + H+ + Phosphatidylglycerophosphate (dioctadecanoyl, n-C18:0) in the cytosol. Phosphatidylglycerol synthase (n-C18:0) (EC 2.7.8.5), encoded by WP_002521705.1 or WP_002513638.1 or HMPREF9599_RS02620 or HMPREF9599_RS02625 or WP_002521664.1 or HMPREF9599_RS02270.
- H2O + Phosphatidylglycerophosphate (dioctadecanoyl, n-C18:0) => Phosphatidylglycerol (dioctadecanoyl, n-C18:0) + phosphate in the cytosol. phosphatidylglycerol phosphate phosphatase (n-C18:0) (EC 3.1.3.27), no gene assigned.
- 2 Phosphatidylglycerol (dioctadecanoyl, n-C18:0) <=> cardiolipin (tetraoctadecanoyl, n-C18:0) + Glycerol in the cytosol. stearoyl-cardiolipin synthase (EC 2.7.8.-), encoded by HMPREF9599_RS04390.
- 2 Phosphatidylglycerol (ditetradecanoyl, n-C14:0) <=> cardiolipin (tetratetradecanoyl, n-C14:0) + Glycerol in the cytosol. myristoyl-cardiolipin synthase (EC 2.7.8.-), encoded by HMPREF9599_RS04390.
- 2 Phosphatidylglycerol (dihexadecanoyl, n-C16:0) <=> cardiolipin (tetrahexadecanoyl, n-C16:0) + Glycerol in the cytosol. palmitoyl-cardiolipin synthase (EC 2.7.8.-), encoded by HMPREF9599_RS04390.
- 2 Phosphatidylglycerol (12-methyl-tetradecanoyl, anteiso-C15) <=> cardiolipin (12-methyl-tetradecanoyl, anteiso-C15) + Glycerol in the cytosol. anteisopentadecanoyl-cardiolipin synthase (EC 2.7.8.-), encoded by HMPREF9599_RS04390.
- 2 Phosphatidylglycerol (14-methyl-hexadecanoyl, anteiso-C17) <=> cardiolipin (14-methyl-hexadecanoyl, anteiso-C17) + Glycerol in the cytosol. anteisoheptadecanoyl-cardiolipin synthase (EC 2.7.8.-), encoded by HMPREF9599_RS04390.
- 2 Phosphatidylglycerol (12-methyltridecanoyl, iso-C14) <=> cardiolipin (12-methyl-tridecanoyl, iso-C14) + Glycerol in the cytosol. isotetradecanoyl-cardiolipin synthase (EC 2.7.8.-), encoded by HMPREF9599_RS04390.
- 2 Phosphatidylglycerol (13-methyltetradecanoyl, iso-C15) <=> cardiolipin (13-methyl-tetradecanoyl, iso-C15) + Glycerol in the cytosol. isopentadecanoyl-cardiolipin synthase (EC 2.7.8.-), encoded by HMPREF9599_RS04390.
- 2 Phosphatidylglycerol (14-methylpentadecanoyl, iso-C16) <=> cardiolipin (14-methyl-pentadecanoyl, iso-C16) + Glycerol in the cytosol. isohexadecanoyl-cardiolipin synthase (EC 2.7.8.-), encoded by HMPREF9599_RS04390.
- 2 Phosphatidylglycerol (15-methyl-hexadecanoyl, iso-C17) <=> cardiolipin (15-methyl-hexadecanoyl, iso-C17) + Glycerol in the cytosol. isoheptadecanoyl-cardiolipin synthase (EC 2.7.8.-), encoded by HMPREF9599_RS04390.
- ATP + Glycerol => ADP + Glycerol 3-phosphate + H+ in the cytosol. Glycerol Kinase (EC 2.7.1.30), encoded by HMPREF9599_RS09950 or WP_002512652.1.
- Glycerol 3-phosphate + Octadecanoyl-ACP (n-C18:0ACP) => 1-octadecanoyl-sn-glycerol 3-phosphate + acyl carrier protein in the cytosol. glycerol-3-phosphate acyltransferase (C18:0) (EC 2.3.1.15), no gene assigned.
- 1-octadecanoyl-sn-glycerol 3-phosphate + Octadecanoyl-ACP (n-C18:0ACP) => acyl carrier protein + 1,2-dioctadecanoyl-sn-glycerol 3-phosphate in the cytosol. 1-octadecanoyl-sn-glycerol 3-phosphate O-acyltransferase (n-C18:0) (EC 2.3.1.51), encoded by WP_002531498.1 or HMPREF9599_RS10230 or WP_002513960.1 or HMPREF9599_RS01140 or WP_002513331.1 or HMPREF9599_RS03990.
- H2O + 1,2-dioctadecanoyl-sn-glycerol 3-phosphate => 1,2-Diacyl-sn-glycerol (dioctadecanoyl, n-C18:0) + phosphate in the cytosol. Phosphatidate phosphatase (n-C18:0) (EC 3.1.3.4), no gene assigned.
- 1,2-Diacyl-sn-glycerol (dioctadecanoyl, n-C18:0) + ATP => ADP + H+ + 1,2-dioctadecanoyl-sn-glycerol 3-phosphate in the cytosol. diacylglycerol kinase (n-C18:0) (EC 2.7.1.107), encoded by WP_002522165.1 or WP_002513622.1.
- 1-octadecanoyl-sn-glycerol 3-phosphate + H2O => Glycerol 3-phosphate + H+ + octadecanoate (n-C18:0) in the cytosol. Lysophospholipase L1 (2-acylglycerophosphotidate, n-C18:0) (EC 3.1.1.5), encoded by (HMPREF9599_RS05355 or HMPREF9599_RS00565 or WP_002531914.1 or WP_002522042.1 or WP_002531735.1) or (HMPREF9599_RS05590 or HMPREF9599_RS07655).
- fa12coa,Anteiso-C17:0 CoA Anteisoheptadecanoyl-CoA + Glycerol 3-phosphate => 1-anteisoheptadecanoyl-sn-glycerol 3-phosphate (14-methyl-hexadecanoyl, anteiso-C17) + CoA in the cytosol. anteisoheptadecanoyl-glycerol-3-phosphate O-acyltransferase (EC 2.3.1.15), no gene assigned.
- 1-anteisoheptadecanoyl-sn-glycerol 3-phosphate (14-methyl-hexadecanoyl, anteiso-C17) + fa12coa,Anteiso-C17:0 CoA Anteisoheptadecanoyl-CoA => CoA + 1,2-dianteisoheptadecanoyl-sn-glycerol 3-phosphate (14-methyl-hexadecanoyl, anteiso-C17) in the cytosol. anteisoheptadecanoyl-1-acylglycerol-3-phosphate O-acyltransferase (EC 2.3.1.51), encoded by WP_002513960.1 or WP_002513331.1 or HMPREF9599_RS01140 or HMPREF9599_RS10230 or HMPREF9599_RS03990 or WP_002531498.1.
- CTP + H+ + 1,2-dianteisoheptadecanoyl-sn-glycerol 3-phosphate (14-methyl-hexadecanoyl, anteiso-C17) => CDP-1,2-dianteisoheptadecanoylglycerol (14-methyl-hexadecanoyl, anteiso-C17) + Diphosphate in the cytosol. anteisoheptadecanoyl-phosphatidate cytidylyltransferase (EC 2.7.7.41), encoded by HMPREF9599_RS06020 or WP_002514330.1.
- CDP-1,2-dianteisoheptadecanoylglycerol (14-methyl-hexadecanoyl, anteiso-C17) + Glycerol 3-phosphate => CMP + H+ + Phosphatidylglycerophosphate (14-methyl-hexadecanoyl, anteiso-C17) in the cytosol. anteisoheptadecanoyl-CDPdiacylglycerolsn-glycerol-3-phosphate 3-phosphatidyltransferase (EC 2.7.8.5), encoded by WP_002521705.1 or WP_002513638.1 or HMPREF9599_RS02620 or HMPREF9599_RS02625 or WP_002521664.1 or HMPREF9599_RS02270.
- H2O + Phosphatidylglycerophosphate (14-methyl-hexadecanoyl, anteiso-C17) => Phosphatidylglycerol (14-methyl-hexadecanoyl, anteiso-C17) + phosphate in the cytosol. anteisoheptadecanoyl-Phosphatidylglycerophosphate phosphohydrolase (EC 3.1.3.27), no gene assigned.
- CDP-1,2-dianteisoheptadecanoylglycerol (14-methyl-hexadecanoyl, anteiso-C17) + L-serine => CMP + H+ + Phosphatidylserine (14-methyl-hexadecanoyl, anteiso-C17) in the cytosol. anteisoheptadecanoyl-CDPdiacylglycerol-serine O-phosphatidyltransferase (EC 2.7.8.8), no gene assigned.
- H+ + Phosphatidylserine (14-methyl-hexadecanoyl, anteiso-C17) => CO2 + Phosphatidylethanolamine (14-methyl-hexadecanoyl, anteiso-C17) in the cytosol. anteisoheptadecanoyl-phosphatidylserine decarboxylase (EC 4.1.1.65), no gene assigned.
- H2O + 1,2-dianteisoheptadecanoyl-sn-glycerol 3-phosphate (14-methyl-hexadecanoyl, anteiso-C17) => 1,2-Dianteisoheptadecanoyl-sn-glycerol + phosphate in the cytosol. anteisoheptadecanoyl-phosphatidic acid phosphatase (EC 3.1.3.4), no gene assigned.
- 1,2-Dianteisoheptadecanoyl-sn-glycerol + UDPglucose <=> H+ + Monoglucosyl-1,2 dianteisoheptadecanoylglycerol + UDP in the cytosol. anteisoheptadecanoyl-UDP-glucosyltransferase (monoglucosyl), no gene assigned.
- Monoglucosyl-1,2 dianteisoheptadecanoylglycerol + UDPglucose <=> Diglucosyl-1,2 dianteisoheptadecanoylglycerol + H+ + UDP in the cytosol. anteisoheptadecanoyl-UDP-glucosyltransferase (diglucosyl), no gene assigned.
- 1,2-Dianteisoheptadecanoyl-sn-glycerol + ATP => ADP + H+ + 1,2-dianteisoheptadecanoyl-sn-glycerol 3-phosphate (14-methyl-hexadecanoyl, anteiso-C17) in the cytosol. anteisoheptadecanoyl-Diacylglycerol kinase (EC 2.7.1.107), encoded by WP_002522165.1 or WP_002513622.1.
- Glycerol 3-phosphate + fa11coa, Iso-C17:0 CoA Isoheptadecanoyl-CoA => 1-isoheptadecanoyl-sn-glycerol 3-phosphate (15-methyl-hexadecanoyl, iso-C17) + CoA in the cytosol. isoheptadecanoyl-glycerol-3-phosphate O-acyltransferase (EC 2.3.1.15), no gene assigned.
- 1-isoheptadecanoyl-sn-glycerol 3-phosphate (15-methyl-hexadecanoyl, iso-C17) + fa11coa, Iso-C17:0 CoA Isoheptadecanoyl-CoA => CoA + 1,2-diisoheptadecanoyl-sn-glycerol 3-phosphate (15-methyl-hexadecanoyl, iso-C17) in the cytosol. isoheptadecanoyl-1-acylglycerol-3-phosphate O-acyltransferase (EC 2.3.1.51), encoded by WP_002513960.1 or WP_002513331.1 or HMPREF9599_RS01140 or HMPREF9599_RS10230 or HMPREF9599_RS03990 or WP_002531498.1.
- CTP + H+ + 1,2-diisoheptadecanoyl-sn-glycerol 3-phosphate (15-methyl-hexadecanoyl, iso-C17) => CDP-1,2-diisoheptadecanoylglycerol (15-methyl-hexadecanoyl, iso-C17) + Diphosphate in the cytosol. isoheptadecanoyl-phosphatidate cytidylyltransferase (EC 2.7.7.41), encoded by HMPREF9599_RS06020 or WP_002514330.1.
- CDP-1,2-diisoheptadecanoylglycerol (15-methyl-hexadecanoyl, iso-C17) + Glycerol 3-phosphate => CMP + H+ + Phosphatidylglycerophosphate (15-methyl-hexadecanoyl, iso-C17) in the cytosol. isoheptadecanoyl-CDPdiacylglycerolsn-glycerol-3-phosphate 3-phosphatidyltransferase (EC 2.7.8.5), encoded by WP_002521705.1 or WP_002513638.1 or HMPREF9599_RS02620 or HMPREF9599_RS02625 or WP_002521664.1 or HMPREF9599_RS02270.
- H2O + Phosphatidylglycerophosphate (15-methyl-hexadecanoyl, iso-C17) => Phosphatidylglycerol (15-methyl-hexadecanoyl, iso-C17) + phosphate in the cytosol. isoheptadecanoyl-Phosphatidylglycerophosphate phosphohydrolase (EC 3.1.3.27), no gene assigned.
- CDP-1,2-diisoheptadecanoylglycerol (15-methyl-hexadecanoyl, iso-C17) + L-serine => CMP + H+ + Phosphatidylserine (15-methyl-hexadecanoyl, iso-C17) in the cytosol. isoheptadecanoyl-CDPdiacylglycerol-serine O-phosphatidyltransferase (EC 2.7.8.8), no gene assigned.
- H+ + Phosphatidylserine (15-methyl-hexadecanoyl, iso-C17) => CO2 + Phosphatidylethanolamine (15-methyl-hexadecanoyl, iso-C17) in the cytosol. isoheptadecanoyl-phosphatidylserine decarboxylase (EC 4.1.1.65), no gene assigned.
- H2O + 1,2-diisoheptadecanoyl-sn-glycerol 3-phosphate (15-methyl-hexadecanoyl, iso-C17) => 1,2-Diisoheptadecanoyl-sn-glycerol + phosphate in the cytosol. isoheptadecanoyl-phosphatidic acid phosphatase (EC 3.1.3.4), no gene assigned.
- 1,2-Diisoheptadecanoyl-sn-glycerol + ATP => ADP + H+ + 1,2-diisoheptadecanoyl-sn-glycerol 3-phosphate (15-methyl-hexadecanoyl, iso-C17) in the cytosol. isoheptadecanoyl-Diacylglycerol kinase (EC 2.7.1.107), encoded by WP_002513622.1 or WP_002522165.1.
- CTP + Glycerol 3-phosphate + H+ => CDPglycerol + Diphosphate in the cytosol. glycerol-3-phosphate cytidylyltransferase (EC 2.7.7.39), no gene assigned.
- Glycerol 3-phosphate + NAD+ <=> Dihydroxyacetone phosphate + H+ + NADH in the cytosol. Glycerol-3-Phosphate Dehydrogenase (NAD) (EC 1.1.1.94), encoded by (HMPREF9599_RS09895 or HMPREF9599_RS09630) or (HMPREF9599_RS09895 or HMPREF9599_RS09630).
- Dihydroxyacetone phosphate + H2O => glycerone + phosphate in the cytosol. Alkaline Phosphatase (EC 3.1.3.1), encoded by WP_002512860.1 or WP_002512768.1 or WP_002512678.1 or WP_002532022.1.
- ATP + glycerone => ADP + Dihydroxyacetone phosphate + H+ in the cytosol. dihydroxyacetone kinase (EC 2.7.1.29), encoded by HMPREF9599_RS00645.
- Glycerol 3-phosphate + NADP+ => Dihydroxyacetone phosphate + H+ + NADPH in the cytosol. glycerol-3-phosphate dehydrogenase (NADP) (EC 1.1.1.94), encoded by (HMPREF9599_RS09630 or HMPREF9599_RS09895) or (HMPREF9599_RS09895 or HMPREF9599_RS09630).
- Glycerol 3-phosphate + Ubiquinone-8 => Dihydroxyacetone phosphate + Ubiquinol-8 in the cytosol. glycerol-3-phosphate dehydrogenase (ubiquinone-8) (EC 1.1.99.5), encoded by WP_002531526.1 or WP_002531503.1.
- Glycerol 3-phosphate + Menaquinone 8 => Dihydroxyacetone phosphate + Menaquinol 8 in the cytosol. glycerol-3-phosphate dehydrogenase (menaquinone-8) (EC 1.1.99.5), encoded by (WP_002531502.1 or HMPREF9599_RS10185) and HMPREF9599_RS10180.
- 2-Demethylmenaquinone 8 + Glycerol 3-phosphate => 2-Demethylmenaquinol 8 + Dihydroxyacetone phosphate in the cytosol. glycerol-3-phosphate dehydrogenase (demethylmenaquinone-8) (EC 1.1.99.5), encoded by (HMPREF9599_RS10185 or WP_002531502.1) and HMPREF9599_RS10180.
- FAD + Glycerol 3-phosphate => Dihydroxyacetone phosphate + FADH2 in the cytosol. glycerol 3 phosphate dehydrogenase FAD irreversible, encoded by (HMPREF9599_RS10185 or WP_002531502.1) or HMPREF9599_RS10180 or (WP_002531526.1 or WP_002531503.1).
- CDP-1,2-didodecanoylglycerol + Glycerol 3-phosphate => CMP + H+ + Phosphatidylglycerophosphate (didodecanoyl, n-C12:0) in the cytosol. Phosphatidylglycerol synthase (n-C12:0) (EC 2.7.8.5), encoded by WP_002521705.1 or HMPREF9599_RS02620 or WP_002513638.1 or HMPREF9599_RS02625 or HMPREF9599_RS02270 or WP_002521664.1.
- CDP-1,2-ditetradec-7-enoylglycerol + Glycerol 3-phosphate => CMP + H+ + Phosphatidylglycerophosphate (ditetradec-7-enoyl, n-C14:1) in the cytosol. Phosphatidylglycerol synthase (n-C14:1) (EC 2.7.8.5), encoded by HMPREF9599_RS02625 or HMPREF9599_RS02270 or WP_002521664.1 or WP_002521705.1 or WP_002513638.1 or HMPREF9599_RS02620.
- CDP-1,2-dihexadecanoylglycerol + Glycerol 3-phosphate => CMP + H+ + Phosphatidylglycerophosphate (dihexadecanoyl, n-C16:0) in the cytosol. Phosphatidylglycerol synthase (n-C16:0) (EC 2.7.8.5), encoded by WP_002521705.1 or HMPREF9599_RS02620 or WP_002513638.1 or HMPREF9599_RS02625 or WP_002521664.1 or HMPREF9599_RS02270.
- CDP-1,2-dihexadec-9-enoylglycerol + Glycerol 3-phosphate => CMP + H+ + Phosphatidylglycerophosphate (dihexadec-9-enoyl, n-C16:1) in the cytosol. Phosphatidylglycerol synthase (n-C16:1) (EC 2.7.8.5), encoded by HMPREF9599_RS02270 or WP_002521664.1 or HMPREF9599_RS02625 or HMPREF9599_RS02620 or WP_002513638.1 or WP_002521705.1.
- CDP-1,2-dioctadec-11-enoylglycerol + Glycerol 3-phosphate => CMP + H+ + Phosphatidylglycerophosphate (dioctadec-11-enoyl, n-C18:1) in the cytosol. Phosphatidylglycerol synthase (n-C18:1) (EC 2.7.8.5), encoded by WP_002521705.1 or WP_002513638.1 or HMPREF9599_RS02620 or HMPREF9599_RS02625 or HMPREF9599_RS02270 or WP_002521664.1.
- CDP-1,2-dianteisopentadecanoylglycerol (12-methyl-tetradecanoyl, anteiso-C15) + Glycerol 3-phosphate => CMP + H+ + Phosphatidylglycerophosphate (12-methyl-tetradecanoyl, anteiso-C15) in the cytosol. anteisopentadecanoyl-CDPdiacylglycerolsn-glycerol-3-phosphate 3-phosphatidyltransferase (EC 2.7.8.5), encoded by HMPREF9599_RS02270 or WP_002521664.1 or HMPREF9599_RS02625 or HMPREF9599_RS02620 or WP_002513638.1 or WP_002521705.1.
- CDP-1,2-diisotetradecanoylglycerol (12-methyl-tridecanoyl, iso-C14) + Glycerol 3-phosphate => CMP + H+ + Phosphatidylglycerophosphate (12-methyltridecanoyl, iso-C14) in the cytosol. isotetradecanoyl-CDPdiacylglycerolsn-glycerol-3-phosphate 3-phosphatidyltransferase (EC 2.7.8.5), encoded by HMPREF9599_RS02625 or HMPREF9599_RS02270 or WP_002521664.1 or WP_002521705.1 or WP_002513638.1 or HMPREF9599_RS02620.
- CDP-1,2-diisopentadecanoylglycerol (13-methyl-tetradecanoyl, iso-C15) + Glycerol 3-phosphate => CMP + H+ + Phosphatidylglycerophosphate (13-methyltetradecanoyl, iso-C15) in the cytosol. isopentadecanoyl-CDPdiacylglycerolsn-glycerol-3-phosphate 3-phosphatidyltransferase (EC 2.7.8.5), encoded by HMPREF9599_RS02625 or WP_002521664.1 or HMPREF9599_RS02270 or WP_002521705.1 or WP_002513638.1 or HMPREF9599_RS02620.
- CDP-1,2-diisohexadecanoylglycerol (14-methyl-pentadecanoyl, iso-C16) + Glycerol 3-phosphate => CMP + H+ + Phosphatidylglycerophosphate (14-methylpentadecanoyl, iso-C16) in the cytosol. isohexadecanoyl-CDPdiacylglycerolsn-glycerol-3-phosphate 3-phosphatidyltransferase (EC 2.7.8.5), encoded by WP_002521705.1 or WP_002513638.1 or HMPREF9599_RS02620 or HMPREF9599_RS02625 or WP_002521664.1 or HMPREF9599_RS02270.
- CDP-1,2-dioctadecanoylglycerol + L-serine => CMP + H+ + phosphatidylserine (dioctadecanoyl, n-C18:0) in the cytosol. Phosphatidylserine syntase (n-C18:0) (EC 2.7.8.8), no gene assigned.
- H+ + phosphatidylserine (dioctadecanoyl, n-C18:0) => CO2 + phosphatidylethanolamine (dioctadecanoyl, n-C18:0) in the cytosol. Phosphatidylserine decarboxylase (n-C18:0) (EC 4.1.1.65), no gene assigned.
- 1-hexadecanoyl-sn-glycerol 3-phosphate + Palmitoyl-CoA (n-C16:0CoA) => CoA + 1,2-dihexadecanoyl-sn-glycerol 3-phosphate in the cytosol. palmitoyl-1-acylglycerol-3-phosphate O-acyltransferase (EC 2.3.1.51), encoded by HMPREF9599_RS03990 or HMPREF9599_RS10230 or HMPREF9599_RS01140 or WP_002513960.1 or WP_002513331.1 or WP_002531498.1.
- CTP + H+ + 1,2-dihexadecanoyl-sn-glycerol 3-phosphate => CDP-1,2-dihexadecanoylglycerol + Diphosphate in the cytosol. CDP-diacylglycerol synthetase (n-C16:0) (EC 2.7.7.41), encoded by WP_002514330.1 or HMPREF9599_RS06020.
- 1-isotetradecanoyl-sn-glycerol 3-phosphate (12-methyl-tridecanoyl, iso-C14) + fa1coa,Iso-C14:0 CoA Isotetradecanoyl-CoA => CoA + H+ + 1,2-diisotetradecanoyl-sn-glycerol 3-phosphate (12-methyl-tridecanoyl, iso-C14) in the cytosol. isotetradecanoyl-1-acylglycerol-3-phosphate O-acyltransferase (EC 2.3.1.51), encoded by WP_002531498.1 or HMPREF9599_RS03990 or WP_002513960.1 or WP_002513331.1 or HMPREF9599_RS01140 or HMPREF9599_RS10230.
- CTP + H+ + 1,2-diisotetradecanoyl-sn-glycerol 3-phosphate (12-methyl-tridecanoyl, iso-C14) => CDP-1,2-diisotetradecanoylglycerol (12-methyl-tridecanoyl, iso-C14) + Diphosphate in the cytosol. isotetradecanoyl-phosphatidate cytidylyltransferase (EC 2.7.7.41), encoded by WP_002514330.1 or HMPREF9599_RS06020.
- 1-isopentadecanoyl-sn-glycerol 3-phosphate (13-methyl-tetradecanoyl, iso-C15) + fa3coa,Iso-C15:0 CoA Isopentadecanoyl-CoA => CoA + H+ + 1,2-diisopentadecanoyl-sn-glycerol 3-phosphate (13-methyl-tetradecanoyl, iso-C15) in the cytosol. isopentadecanoyl-1-acylglycerol-3-phosphate O-acyltransferase (EC 2.3.1.51), encoded by HMPREF9599_RS03990 or WP_002513331.1 or WP_002513960.1 or HMPREF9599_RS01140 or HMPREF9599_RS10230 or WP_002531498.1.
- CTP + H+ + 1,2-diisopentadecanoyl-sn-glycerol 3-phosphate (13-methyl-tetradecanoyl, iso-C15) => CDP-1,2-diisopentadecanoylglycerol (13-methyl-tetradecanoyl, iso-C15) + Diphosphate in the cytosol. isopentadecanoyl-phosphatidate cytidylyltransferase (EC 2.7.7.41), encoded by WP_002514330.1 or HMPREF9599_RS06020.
- 1-isohexadecanoyl-sn-glycerol 3-phosphate (14-methyl-pentadecanoyl, iso-C16) + fa6coa,Iso-C16:0 CoA Isohexadecanoyl-CoA => CoA + H+ + 1,2-diisohexadecanoyl-sn-glycerol 3-phosphate (14-methyl-pentadecanoyl, iso-C16) in the cytosol. isohexadecanoyl-1-acylglycerol-3-phosphate O-acyltransferase (EC 2.3.1.51), encoded by WP_002531498.1 or HMPREF9599_RS10230 or WP_002513960.1 or WP_002513331.1 or HMPREF9599_RS01140 or HMPREF9599_RS03990.
- CTP + H+ + 1,2-diisohexadecanoyl-sn-glycerol 3-phosphate (14-methyl-pentadecanoyl, iso-C16) => CDP-1,2-diisohexadecanoylglycerol (14-methyl-pentadecanoyl, iso-C16) + Diphosphate in the cytosol. isohexadecanoyl-phosphatidate cytidylyltransferase (EC 2.7.7.41), encoded by HMPREF9599_RS06020 or WP_002514330.1.
- 1-anteisopentadecanoyl-sn-glycerol 3-phosphate (12-methyl-tetradecanoyl, anteiso-C15) + fa4coa,Anteiso-C15:0 CoA Anteisopentadecanoyl-CoA => CoA + H+ + 1,2-dianteisopentadecanoyl-sn-glycerol 3-phosphate (12-methyl-tetradecanoyl, anteiso-C15) in the cytosol. anteisopentadecanoyl-1-acylglycerol-3-phosphate O-acyltransferase (EC 2.3.1.51), encoded by HMPREF9599_RS03990 or HMPREF9599_RS10230 or HMPREF9599_RS01140 or WP_002513960.1 or WP_002513331.1 or WP_002531498.1.

Subsystem: Glycerophospholipid metabolism